Ascorbate and aldarate metabolism - Streptomyces noursei ATCC 11455
KEGG pathway snr00053
Organism: Streptomyces noursei ATCC 11455 (Prokaryotes > Bacteria > Actinomycetota > Streptomyces)
Projected from a reference pathway through KEGG orthologs, so not all of it need apply to this organism.
Class: Metabolism > Carbohydrate metabolism

Reactions
UDP-glucose => UDP-glucuronate. UDP-glucose + H2O + 2 NAD+ <=> UDP-glucuronate + 2 NADH + 2 H+ (R00286, EC 1.1.1.22). Catalysed by UDPglucose 6-dehydrogenase: SNOUR_25120.
L-Galactose => L-Galactono-1,4-lactone. L-Galactose + NAD+ <=> L-Galactono-1,4-lactone + NADH + H+ (R07675, EC 1.1.1.122). Catalysed by D-threo-aldose 1-dehydrogenase: SNOUR_32080.
D-Glucuronolactone <=> D-Glucarate. D-Glucuronolactone + NAD+ + 2 H2O <=> D-Glucarate + NADH + H+ (R02957, EC 1.2.1.3). Catalysed by aldehyde dehydrogenase (NAD+): SNOUR_02060, SNOUR_03305, dhaS (SNOUR_16710), yfmT (SNOUR_19205), SNOUR_28660, SNOUR_31775.
D-Glucarate <=> 5-Dehydro-4-deoxy-D-glucarate. D-Glucarate <=> 5-Dehydro-4-deoxy-D-glucarate + H2O (R02752, EC 4.2.1.40). Catalysed by glucarate dehydratase: gudD (SNOUR_27580).
5-Dehydro-4-deoxy-D-glucarate <=> 2,5-Dioxopentanoate. 5-Dehydro-4-deoxy-D-glucarate <=> 2,5-Dioxopentanoate + H2O + CO2 (R02279, EC 4.2.1.41). Catalysed by 5-dehydro-4-deoxyglucarate dehydratase: SNOUR_30835.
2,5-Dioxopentanoate <=> 2-Oxoglutarate. 2,5-Dioxopentanoate + NADP+ + H2O <=> 2-Oxoglutarate + NADPH + H+ (R00264, EC 1.2.1.3). Catalysed by aldehyde dehydrogenase (NAD+): SNOUR_02060, SNOUR_03305, dhaS, yfmT, SNOUR_28660, SNOUR_31775.
D-Glucarate <=> 2-Dehydro-3-deoxy-D-glucarate. D-Glucarate <=> 2-Dehydro-3-deoxy-D-glucarate + H2O (R08056, EC 4.2.1.40). Catalysed by glucarate dehydratase: gudD.
D-Galacturonate => D-Galactaro-1,5-lactone. D-Galacturonate + NAD+ <=> D-Galactaro-1,5-lactone + NADH + H+ (R10841, EC 1.1.1.203). Catalysed by uronate dehydrogenase: SNOUR_30830.
